Biosynthesis of various plant secondary metabolites - Listeria monocytogenes CFSAN006122
KEGG pathway lmv00999
Organism: Listeria monocytogenes CFSAN006122 (Prokaryotes > Bacteria > Bacilli > Listeria)
Genes are placed on KEGG's reference pathway by orthology. The organism may not use every step.
Class: Metabolism > Biosynthesis of other secondary metabolites

## Reactions
- L-Methionine => S-Adenosyl-L-methionine. Orthophosphate + Diphosphate + S-Adenosyl-L-methionine <=> ATP + L-Methionine + H2O (R00177, EC 2.5.1.6). Catalysed by S-adenosylmethionine synthetase: Y193_07365.
- cis-beta-D-Glucosyl-2-hydroxycinnamate => cis-2-Hydroxycinnamate. cis-beta-D-Glucosyl-2-hydroxycinnamate + H2O <=> cis-2-Hydroxycinnamate + D-Glucose (R04998, EC 3.2.1.21). Catalysed by beta-glucosidase: Y193_01660, Y193_06935; beta-glucosidase: Y193_13940.
- 3-Dehydroshikimate => 3,5-Dehydroshikimate. 3-Dehydroshikimate + NADP+ <=> 3,5-Dehydroshikimate + NADPH + H+ (R12885, EC 1.1.1.25). Catalysed by shikimate dehydrogenase: aroE (Y193_08255).
